MetaCyc:glutamate-glutamine shuttle in an organism or community that the file does not name
Subsystem of Model Exported from COBRA Toolbox (emilpaulitz/PCM), a genome-scale metabolic model of an organism or community that the file does not name. It holds 4 reactions and 4 genes.

1. Gln synthetase (GlnS_h), EC 6.3.1.2
   Adenosine 5-triphosphate + Glutamate + Ammonia => Adenosine 5-diphosphate + Orthophosphate + Glutamine + H+, proton  (chloroplast)
   Genes: ATBla_1_5G35910

2. L-glutamate:ferredoxin oxidoreductase (transaminating) (R00021_EXP_1), EC 1.4.7.1
   alpha-Ketoglutarate, 2-Oxoglutarate + Glutamine + 2 H+, proton + 2 Reduced ferredoxin => 2 Glutamate + 2 Oxidized ferredoxin  (chloroplast)
   Genes: ATBla_1_2G40390

3. L-glutamate:ferredoxin oxidoreductase (transaminating) (R00021_EXP_2), EC 1.4.7.1
   alpha-Ketoglutarate, 2-Oxoglutarate + Glutamine + 2 H+, proton + 2 Reduced ferredoxin => 2 Glutamate + 2 Oxidized ferredoxin  (chloroplast)
   Genes: ATBla_1_5G13020

4. L-glutamate:ferredoxin oxidoreductase (transaminating) (R00021_EXP_3), EC 1.4.7.1
   alpha-Ketoglutarate, 2-Oxoglutarate + Glutamine + 2 H+, proton + 2 Reduced ferredoxin => 2 Glutamate + 2 Oxidized ferredoxin  (chloroplast)
   Genes: ATBla_1_5G52220